SRR9220596.asm1 (Gibbons-Lab/2021_microbiome_course_data): Reactions with no subsystem
Organism: an organism or community that the file does not name
55 reactions and 49 genes.

1. Aryl alcohol dehydrogenase
   NADH + Phenylacetaldehyde ⇌ NAD+ + Phenylethyl alcohol  (cytosol)
   Genes: k141_106_16

2. Acyl-CoA dehydrogenase (decanoyl-CoA), EC 1.3.99.3
   Decanoyl-CoA (n-C10:0CoA) + NAD+ → Trans-Dec-2-enoyl-CoA + H+ + NADH  (cytosol)
   Genes: k141_332_3

3. Acyl-CoA dehydrogenase (dodecanoyl-CoA)
   Dodecanoyl-CoA (n-C12:0CoA) + NAD+ → Trans-Dodec-2-enoyl-CoA + H+ + NADH  (cytosol)
   Genes: k141_332_3

4. Aconitase I
   Citrate ⇌ Cis-Aconitate + H2O  (cytosol)
   Genes: k141_178_7

5. Aconitase II
   Cis-Aconitate + H2O ⇌ Isocitrate  (cytosol)
   Genes: k141_178_7

6. Phosphoadenylyl selenate reductase  thioredoxin
   3'-Phosphoadenylylselenate + Reduced thioredoxin → 2 H+ + Adenosine 3',5'-bisphosphate + Selenite + Oxidized thioredoxin  (cytosol)
   Genes: k141_168_69 or k141_227_41 or k141_236_6

7. Phosphoribosylaminoimidazole carboxylase
   5-amino-1-(5-phospho-D-ribosyl)imidazole + ATP + CO2 + H2O → 5-Carboxyamino-1-(5-phospho-D-ribosyl)imidazole + ADP + 2 H+ + Phosphate  (cytosol)
   Genes: k141_227_18

8. Phosphoribosylaminoimidazole carboxymutase
   5-Carboxyamino-1-(5-phospho-D-ribosyl)imidazole → 5-amino-1-(5-phospho-D-ribosyl)imidazole-4-carboxylate  (cytosol)
   Genes: k141_227_17

9. Anthranilate synthase (NH3)
   Chorismate + Ammonia → Anthranilate + H2O + Pyruvate  (cytosol)
   Genes: k141_138_163 and k141_162_135

10. Pyruvate acetaldehydetransferase (decarboxylating)
   2 H+ + Pyruvate + Thiamine diphosphate → 2-(alpha-Hydroxyethyl)thiamine diphosphate + CO2  (cytosol)
   Genes: k141_178_44 and k141_192_4 and k141_90_577

11. 2-aceto-2-hydroxybutanoate synthase
   2-(alpha-Hydroxyethyl)thiamine diphosphate + 2-Oxobutanoate → (S)-2-Aceto-2-hydroxybutanoate + H+ + Thiamine diphosphate  (cytosol)
   Genes: k141_178_44 and k141_192_4 and k141_90_577

12. PDC
   2-(alpha-Hydroxyethyl)thiamine diphosphate ⇌ Acetaldehyde + Thiamine diphosphate  (cytosol)

13. Biomass reaction
   0.000223 10-Formyltetrahydrofolate + 0.513689 L-Alanine + 0.000223 S-Adenosyl-L-methionine + 0.295792 L-Arginine + 0.241055 L-Asparagine + 0.241055 L-Aspartate + 54.1248 ATP + 0.005205 Calcium + 0.005205 Chloride + 0.000576 CoA + 0.0001 Co2+ + 0.133508 CTP + 0.000709 Copper + 0.09158 L-Cysteine + 0.026166 DATP + 0.027017 DCTP + 0.027017 DGTP + 0.026166 DTTP + 0.000223 FAD + 0.006715 Fe2+ + 0.007808 Iron (Fe3+) + 0.26316 L-Glutamine + 0.26316 L-Glutamate + 0.612638 Glycine + 0.215096 GTP + 48.6015 H2O + 0.094738 L-Histidine + 0.290529 L-Isoleucine + 0.195193 Potassium + 0.450531 L-Leucine + 0.343161 L-Lysine + 0.153686 L-Methionine + 0.008675 Magnesium + 0.000223 5,10-Methylenetetrahydrofolate + 0.000691 Manganese + 0.0001 Menaquinol 8 + 0.001831 NAD+ + 0.000447 NADP+ + 0.185265 L-Phenylalanine + 0.221055 L-Proline + 0.000223 Pyridoxal 5'-phosphate + 0.000223 Riboflavin C17H20N4O6 + 0.215792 L-Serine + 0.004338 Sulfate + 0.000223 5,6,7,8-Tetrahydrofolate + 0.000223 Thiamine diphosphate + 0.253687 L-Threonine + 0.056843 L-Tryptophan + 0.137896 L-Tyrosine + 0.1 Undecaprenyl-diphospho-N-acetylmuramoyl-(N-acetylglucosamine)-L-ala-D-glu-meso-2,6-diaminopimeloyl-D-ala-D-ala + 0.144104 UTP + 0.423162 L-Valine + 0.000341 Zinc → 53.95 ADP + 53.95 H+ + 53.9457 Phosphate + 0.773903 Diphosphate  (cytosol)

14. Acetolactate synthase
   2-(alpha-Hydroxyethyl)thiamine diphosphate + Pyruvate → (S)-2-Acetolactate + H+ + Thiamine diphosphate  (cytosol)
   Genes: k141_178_44 and k141_192_4 and k141_90_577

15. L-alanine dehydrogenase
   2 H+ + NADH + Ammonia + Pyruvate → L-Alanine + H2O + NAD+  (cytosol)
   Genes: k141_0_188

16. L-asparaginase
   L-Asparagine + H2O → L-Aspartate + H+ + Ammonia  (cytosol)
   Genes: k141_232_241

17. L-aspartate oxidase (deaminating; oxaloacetate)
   L-Aspartate + H2O + O2 → Hydrogen peroxide + H+ + Ammonia + Oxaloacetate  (cytosol)
   Genes: k141_236_14

18. Catalase  periplasm
   2 Hydrogen peroxide → 2 H2O + O2  (periplasm)
   Genes: k141_0_56

19. Carbamate kinase
   ATP + CO2 + Ammonia → ADP + Carbamoyl phosphate + H+  (cytosol)
   Genes: k141_227_19

20. CTP synthase (NH3)
   ATP + Ammonia + UTP → ADP + CTP + H+ + Phosphate  (cytosol)
   Genes: k141_181_10

21. Cyanate aminohydrolase
   Cyanate + 2 H+ + Bicarbonate → 2 CO2 + Ammonia  (cytosol)
   Genes: k141_180_120

22. Dihydromonapterin reductase
   Dihydromonapterin + H+ + NADH → NAD+ + Tetrahydromonapterin  (cytosol)
   Genes: k141_130_10

23. Diaminohydroxyphosphoribosylaminopyrimidine deaminase
   2 5 Diamino 6 hydroxy 4 5 phosphoribosylamino pyrimidine + H2O → 5-Amino-6-(5'-phosphoribosylamino)uracil + Ammonia  (cytosol)
   Genes: k141_180_54

24. FGFT
   N2-Formyl-N1-(5-phospho-D-ribosyl)glycinamide + 2 H+ + 5,6,7,8-Tetrahydrofolate → N1-(5-Phospho-D-ribosyl)glycinamide + H2O + 5,10-Methenyltetrahydrofolate  (cytosol)
   Genes: k141_236_89 or k141_90_57

25. Flavodoxin reductase (NADPH), EC 1.19.1.1
   Flavodoxin (oxidized) - obsolete + H+ + NADPH → Flavodoxin (reduced) - obsolete + NADP+  (cytosol)
   Genes: (k141_130_108 and k141_44_77) or (k141_181_133 and k141_44_77)

26. Carboxylic acid dissociation
   H+ + Bicarbonate ⇌ Carbonic acid  (cytosol)
   Genes: none (spontaneous)

27. Histidinol dehydrogenase
   L-Histidinol + NAD+ → 2 H+ + L-Histidinal + NADH  (cytosol)
   Genes: k141_90_245

28. Histidinal dehydrogenase
   H2O + L-Histidinal + NAD+ → H+ + L-Histidine + NADH  (cytosol)
   Genes: k141_90_245

29. Hydroxymethylbilane synthase
   H2O + 4 Porphobilinogen → 4 H+ + Hydroxymethylbilane + 4 Ammonia  (cytosol)
   Genes: k141_168_48

30. Malolactic enzyme
   H+ + L-Malate → CO2 + L-Lactate  (cytosol)
   Genes: k141_106_15

31. 2C-methyl-D-erythritol 2,4 cyclodiphosphate dehydratase (FRDX)
   2-C-methyl-D-erythritol 2,4-cyclodiphosphate + 2 Reduced ferredoxin + H+ → 2 Oxidized ferredoxin + 1-hydroxy-2-methyl-2-(E)-butenyl 4-diphosphate + H2O  (cytosol)
   Genes: k141_236_73

32. NADH peroxidase, EC 1.11.1.1
   Hydrogen peroxide + H+ + NADH → 2 H2O + NAD+  (cytosol)
   Genes: k141_176_61 or (k141_130_40 and k141_130_41)

33. NADH oxidase, EC 1.6.3.1, 1.6.3.3
   H+ + NADH + O2 → Hydrogen peroxide + NAD+  (cytosol)
   Genes: k141_130_41 or k141_176_61

34. Phosphonate hydrogenase (periplasm)
   H2O + Phosphonate → Hydrogen + Phosphate  (periplasm)
   Genes: k141_180_84

35. Prenyl transferase
   Farnesyl diphosphate + 4 Isopentenyl diphosphate → All-trans-Heptaprenyl diphosphate + 4 Diphosphate  (cytosol)
   Genes: k141_168_102

36. L-threonine deaminase
   L-Threonine → 2-Oxobutanoate + H+ + Ammonia  (cytosol)
   Genes: k141_192_8

37. Thymidine kinase GTPThymidine
   GTP + Thymidine → DTMP + GDP + H+  (cytosol)
   Genes: k141_162_230

38. Tryptophan synthase
   C'-(3-Indolyl)-glycerol 3-phosphate → Glyceraldehyde 3-phosphate + Indole  (cytosol)
   Genes: k141_162_138 and k141_162_139

39. Tryptophan synthase
   Indole + L-Serine ⇌ H2O + L-Tryptophan  (cytosol)
   Genes: k141_162_138 and k141_162_139

40. Aromatic amino acid aminotransferase phenylalanine
   Indolepyruvate + L-Phenylalanine ⇌ Phenylpyruvate + L-Tryptophan  (cytosol)
   Genes: k141_130_35

41. Aromatic amino acid aminotransferase phenylalanine
   4-Methyl-2-oxopentanoate + L-Phenylalanine ⇌ L-Leucine + Phenylpyruvate  (cytosol)
   Genes: k141_130_35

42. Aromatic amino acid aminotransferase tryptophan
   4-Methyl-2-oxopentanoate + L-Tryptophan ⇌ Indolepyruvate + L-Leucine  (cytosol)
   Genes: k141_130_35

43. Aromatic amino acid aminotransferase tryptophan
   (S)-3-Methyl-2-oxopentanoate + L-Tryptophan ⇌ L-Isoleucine + Indolepyruvate  (cytosol)
   Genes: k141_130_35

44. Aromatic amino acid aminotransferase phenylalanine
   (S)-3-Methyl-2-oxopentanoate + L-Phenylalanine ⇌ L-Isoleucine + Phenylpyruvate  (cytosol)
   Genes: k141_130_35

45. Aromatic amino acid aminotransferase tyrosine
   (S)-3-Methyl-2-oxopentanoate + L-Tyrosine ⇌ 3-(4-Hydroxyphenyl)pyruvate + L-Isoleucine  (cytosol)
   Genes: k141_130_35

46. Aromatic amino acid aminotransferase tyrosine
   4-Methyl-2-oxopentanoate + L-Tyrosine ⇌ 3-(4-Hydroxyphenyl)pyruvate + L-Leucine  (cytosol)
   Genes: k141_130_35

47. Aromatic amino acid aminotransferase tyrosine
   Phenylpyruvate + L-Tyrosine ⇌ 3-(4-Hydroxyphenyl)pyruvate + L-Phenylalanine  (cytosol)
   Genes: k141_130_35

48. Aromatic amino acid aminotransferase tyrosine
   Indolepyruvate + L-Tyrosine ⇌ 3-(4-Hydroxyphenyl)pyruvate + L-Tryptophan  (cytosol)
   Genes: k141_130_35

49. Phosphoadenylyl selenate reductase  glutaredoxin
   3'-Phosphoadenylylselenate + Glutaredoxin (reduced) → Glutaredoxin (oxidized) + 2 H+ + Adenosine 3',5'-bisphosphate + Selenite  (cytosol)
   Genes: k141_6_147

50. Glutaredoxin reductase, EC 1.8.4.2
   Glutaredoxin (oxidized) + 2 Reduced glutathione → Glutaredoxin (reduced) + Oxidized glutathione  (cytosol)
   Genes: k141_0_135 or k141_183_33 or k141_232_174 or k141_6_147

51. Glutamine synthetase
   ATP + L-Glutamate + Ammonia → ADP + L-Glutamine + Phosphate  (cytosol)
   Genes: k141_44_17

52. Glutaminase
   L-Glutamine + H2O → L-Glutamate + H+ + Ammonia  (cytosol)
   Genes: k141_0_302

53. Glutamyl tRNA synthetase
   ATP + L-Glutamate + TRNA (Glu) → AMP + L-Glutamyl-tRNA(Glu) + Diphosphate  (cytosol)
   Genes: k141_90_600

54. Glycine oxidoreductase (NADH)
   Glyoxylate + 2 H+ + NADH + Ammonia → Glycine + H2O + NAD+  (cytosol)
   Genes: k141_0_188

55. Glycine oxidase
   Glycine + H2O + O2 → Glyoxylate + Hydrogen peroxide + H+ + Ammonia  (cytosol)
   Genes: k141_299_18